Reactions with no subsystem in Staphylococcus aureus subsp. aureus N315 (part 2 of 4)
Subsystem of Staphylococcus_aureus_subsp._aureus_N315_SEED_model (yw595/SEED), a genome-scale metabolic model of Staphylococcus aureus subsp. aureus N315. It holds 634 reactions and 446 genes.

reaction | equation | compartment | EC | gene rule | PMID
rxn09110: Phosphatidylglycerol synthase (n-C14:1) | Glycerol-3-phosphate + CDP-1,2-ditetradec-7-enoylglycerol <=> CMP + Phosphatidylglycerophosphate ditetradec-7-enoyl | cytosol | 2.7.8.5 | peg.1161 | -
rxn08798: Lysophospholipase L1 (2-acylglycerophosphotidate, n-C14:1) (periplasm) | H2O + 1-tetradec-7-enoyl-sn-glycerol 3-phosphate <=> H+ + Glycerol-3-phosphate + tetradecenoate | cytosol | 3.1.1.5 | (peg.1180) or (peg.1635) | -
rxn08546: glycerol-3-phosphate acyltransferase (C12:0) | Glycerol-3-phosphate + Dodecanoyl-ACP => ACP + 1-dodecanoyl-sn-glycerol 3-phosphate | cytosol | 2.3.1.15 | peg.1107 and peg.1228 | -
rxn08083: 1-tetradecanoyl-sn-glycerol 3-phosphate O-acyltransferase (n-C12:0) | Dodecanoyl-ACP + 1-dodecanoyl-sn-glycerol 3-phosphate => ACP + 1,2-didodecanoyl-sn-glycerol 3-phosphate | cytosol | 2.3.1.51 | peg.1599 | -
rxn08294: diacylglycerol kinase (n-C12:0) | ATP + 1,2-Diacyl-sn-glycerol didodecanoyl <=> ADP + 1,2-didodecanoyl-sn-glycerol 3-phosphate | cytosol | 2.7.1.107 | peg.1444 | -
rxn08306: CDP-diacylglycerol synthetase (n-C12:0) | CTP + 1,2-didodecanoyl-sn-glycerol 3-phosphate <=> PPi + CDP-1,2-didodecanoylglycerol | cytosol | 2.7.7.41 | peg.1139 | -
rxn09112: Phosphatidylglycerol synthase (n-C16:1) | Glycerol-3-phosphate + CDP-1,2-dihexadec-9-enoylglycerol <=> CMP + Phosphatidylglycerophosphate dihexadec-9-enoyl | cytosol | 2.7.8.5 | peg.1161 | -
rxn08819: Lysophospholipase L2 (2-acylglycerophosphotidate, n-C14:1) | H2O + 2-tetradec-7-enoyl-sn-glycerol 3-phosphate <=> H+ + Glycerol-3-phosphate + tetradecenoate | cytosol | 3.1.1.5 | (peg.1180) or (peg.1635) | -
rxn08551: glycerol-3-phosphate acyltransferase (C18:0) | Glycerol-3-phosphate + Octadecanoyl-ACP => ACP + 1-octadecanoyl-sn-glycerol 3-phosphate | cytosol | 2.3.1.15 | peg.1107 and peg.1228 | -
rxn08088: 1-octadecanoyl-sn-glycerol 3-phosphate O-acyltransferase (n-C18:0) | Octadecanoyl-ACP + 1-octadecanoyl-sn-glycerol 3-phosphate => ACP + 1,2-dioctadecanoyl-sn-glycerol 3-phosphate | cytosol | 2.3.1.51 | peg.1599 | -
rxn05578: glycerol-3-phosphate transport in via proton symport | H+ [extracellular] + Glycerol-3-phosphate [extracellular] <=> H+ [cytosol] + Glycerol-3-phosphate [cytosol] | several | - | peg.332 | -
rxn08558: glycerol-3-phosphate dehydrogenase (demethylmenaquinone-8) | Glycerol-3-phosphate + 2-Demethylmenaquinone 8 => Glycerone-phosphate + 2-Demethylmenaquinol 8 | cytosol | 1.1.5.3, 1.1.99.5 | peg.1179 | -
rxn08528: fumarate reductase | Fumarate + 2-Demethylmenaquinol 8 <=> Succinate + 2-Demethylmenaquinone 8 | cytosol | 1.3.99.1 | peg.1026 and peg.1027 and peg.1028 | -
rxn08527: fumarate reductase | Fumarate + Menaquinol 8 <=> Succinate + Menaquinone 8 | cytosol | 1.3.99.1 | peg.1026 and peg.1027 and peg.1028 | -
rxn09272: succinate dehydrogenase (irreversible) | Succinate + Ubiquinone-8 <=> Fumarate + Ubiquinol-8 | cytosol | 1.3.99.1 | peg.1026 and peg.1027 and peg.1028 | -
rxn00336: Isocitrate glyoxylate-lyase | Isocitrate <=> Succinate + Glyoxalate | cytosol | 4.1.3.1 | GAPFILLING | -
rxn05734: aldehyde dehydrogenase (glyoxylate, NAD) | H2O + NAD + Glyoxalate <=> NADH + 2 H+ + Oxalate | cytosol | - | (peg.1789) or (peg.1991) | -
rxn08971: NADH dehydrogenase (menaquinone-8 & 0 protons) | NADH + H+ + Menaquinone 8 => NAD + Menaquinol 8 | cytosol | 1.6.5.3 | (peg.424) or (peg.821) or (peg.824) | -
rxn10806: cytochrome oxidase bd (menaquinol-8: 2 protons) | 0.5 O2 [cytosol] + 2 H+ [cytosol] + Menaquinol 8 [cytosol] => H2O [cytosol] + 2 H+ [extracellular] + Menaquinone 8 [cytosol] | several | - | (peg.1026) or (peg.966 and peg.967) | -
rxn10121: Nitrate reductase (Menaquinol-8) | 2 H+ [cytosol] + Nitrate [cytosol] + Menaquinol 8 [cytosol] <=> H2O [cytosol] + 2 H+ [extracellular] + Nitrite [cytosol] + Menaquinone 8 [cytosol] | several | - | (peg.2267 and peg.2268 and peg.2269 and peg.2270) or (peg.2273) | -
rxn00569: ammonium-hydroxide:NAD(P)+ oxidoreductase | 3 NADPH + 5 H+ + Nitrite => 2 H2O + 3 NADP + NH3 | cytosol | 1.7.1.4 | peg.2272 and peg.2273 | -
rxn00568: ammonium-hydroxide:NADP+ oxidoreductase | 3 NADH + 5 H+ + Nitrite => 2 H2O + 3 NAD + NH3 | cytosol | 1.7.1.4 | peg.2272 and peg.2273 | -
rxn10120: Nitrate reductase (Ubiquinol-8) | 2 H+ [cytosol] + Nitrate [cytosol] + Ubiquinol-8 [cytosol] <=> H2O [cytosol] + 2 H+ [extracellular] + Nitrite [cytosol] + Ubiquinone-8 [cytosol] | several | 1.7.99.4 | peg.2267 and peg.2268 and peg.2269 and peg.2270 | -
rxn05625: nitrite transport in via proton symport | H+ [extracellular] + Nitrite [extracellular] <=> H+ [cytosol] + Nitrite [cytosol] | several | - | (peg.2261) or (peg.2276) or (peg.300) | -
rxn08901: Malate dehydrogenase (menaquinone 8 as acceptor) | L-Malate + Menaquinone 8 => Oxaloacetate + Menaquinol 8 | cytosol | 1.1.99.16 | (peg.2240) or (peg.2487) | -
rxn08900: Malate dehydrogenase (ubiquinone 8 as acceptor) | L-Malate + Ubiquinone-8 <=> Oxaloacetate + Ubiquinol-8 | cytosol | 1.1.5.4, 1.1.99.16 | (peg.2240) or (peg.2487) | -
rxn08557: glycerol-3-phosphate dehydrogenase (menaquinone-8) | Glycerol-3-phosphate + Menaquinone 8 => Glycerone-phosphate + Menaquinol 8 | cytosol | 1.1.99.5 | peg.1179 | -
rxn08336: dihydroorotic acid (menaquinone-8) | S-Dihydroorotate + Menaquinone 8 => Orotate + Menaquinol 8 | cytosol | 1.3.3.1 | peg.2462 | -
rxn01362: Orotidine-5'-phosphate:pyrophosphate phosphoribosyltransferase | PRPP + Orotate => PPi + Orotidylic acid | cytosol | 2.4.2.10 | peg.1083 | -
rxn00710: Orotidine-5'-phosphate carboxy-lyase | H+ + Orotidylic acid => CO2 + UMP | cytosol | 4.1.1.23 | peg.1082 | -
rxn08976: NADH dehydrogenase (demethylmenaquinone-8 & 0 protons) | NADH + H+ + 2-Demethylmenaquinone 8 => NAD + 2-Demethylmenaquinol 8 | cytosol | 1.6.5.2, 1.6.5.3 | (peg.424) or (peg.821) or (peg.824) | -
rxn10094: S-adenosylmethione:2-demethylmenaquinone methyltransferase | S-Adenosyl-L-methionine + 2-Demethylmenaquinone 8 => S-Adenosyl-homocysteine + H+ + Menaquinone 8 | cytosol | - | (peg.1347) or (peg.264) | -
rxn11944: Methyltransferase | S-Adenosyl-homocysteine + H+ + 5-Methyltetrahydropteroyltri-L-glutamate <=> S-Adenosyl-L-methionine + Tetrahydropteroyltri-L-glutamate | cytosol | 2.1.1.- | peg.351 | -
rxn08180: Biotin synthase | S-Adenosyl-L-methionine + S + Dethiobiotin => L-Methionine + H+ + BIOT + 5'-Deoxyadenosine | cytosol | 2.8.1.6 | peg.2298 | -
rxn12636: aminopeptidase | H2O + H+ + met-L-ala-L <=> L-Alanine + L-Methionine | cytosol | - | (peg.1405) or (peg.1757) or (peg.2679) or (peg.825) | -
rxn12644: aminopeptidase | H2O + ala-L-Thr-L <=> L-Alanine + L-Threonine | cytosol | - | (peg.1405) or (peg.1757) or (peg.2679) or (peg.825) | -
rxn05296: Protein synthesis (B. subtilis) | 0.4928 L-Glutamate + 0.7723 Glycine + 0.5051 L-Alanine + 0.6114 L-Lysine + 0.2801 L-Aspartate + 0.3653 L-Arginine + 0.4928 L-Glutamine + 0.4091 L-Serine + 0.2145 L-Methionine + 0.1028 L-Tryptophan + 0.3329 L-Phenylalanine + 0.2097 L-Tyrosine + 0.1073 L-Cysteine + 0.6555 L-Leucine + 0.1546 L-Histidine + 0.3041 L-Proline + 0.2801 L-Asparagine + 0.5807 L-Valine + 0.3526 L-Threonine + 0.5107 L-Isoleucine <=> Protein | cytosol | - | (peg.1007 and peg.1017 and peg.1018 and peg.1071 and peg.1094 and peg.1102 and peg.1116 and peg.1119 and peg.1134 and peg.1141 and peg.1151 and peg.1330 and peg.1426 and peg.1450 and peg.1461 and peg.1493 and peg.15 and peg.1505 and peg.1506 and peg.1520 and peg.1522 and peg.1537 and peg.1552 and peg.1553 and peg.1556 and peg.1591 and peg.1601 and peg.1630 and peg.1768 and peg.1769 and peg.1770 and peg.1989 and peg.2092 and peg.2093 and peg.2098 and peg.2100 and peg.2101 and peg.2102 and peg.2106 and peg.2108 and peg.2109 and peg.2110 and peg.2111 and peg.2112 and peg.2113 and peg.2114 and peg.2115 and peg.2116 and peg.2118 and peg.2119 and peg.2120 and peg.2121 and peg.2122 and peg.2123 and peg.2124 and peg.2125 and peg.2126 and peg.2593 and peg.360 and peg.362 and peg.461 and peg.480 and peg.488 and peg.499 and peg.501 and peg.510 and peg.511 and peg.512 and peg.517 and peg.518 and peg.579 and peg.879 and peg.9) or (peg.1007 and peg.1017 and peg.1018 and peg.1071 and peg.1094 and peg.1102 and peg.1116 and peg.1119 and peg.1134 and peg.1141 and peg.1151 and peg.1330 and peg.1450 and peg.1461 and peg.1493 and peg.15 and peg.1505 and peg.1506 and peg.1520 and peg.1522 and peg.1537 and peg.1552 and peg.1553 and peg.1556 and peg.1591 and peg.1601 and peg.1630 and peg.1768 and peg.1769 and peg.1770 and peg.1989 and peg.2092 and peg.2093 and peg.2098 and peg.2100 and peg.2101 and peg.2102 and peg.2106 and peg.2107 and peg.2108 and peg.2109 and peg.2110 and peg.2111 and peg.2112 and peg.2113 and peg.2114 and peg.2115 and peg.2116 and peg.2117 and peg.2118 and peg.2119 and peg.2120 and peg.2121 and peg.2122 and peg.2123 and peg.2124 and peg.2125 and peg.2126 and peg.2593 and peg.360 and peg.362 and peg.461 and peg.480 and peg.488 and peg.499 and peg.501 and peg.510 and peg.511 and peg.512 and peg.517 and peg.518 and peg.579 and peg.879 and peg.9) | -
rxn12642: aminopeptidase | H2O + Ala-His <=> L-Alanine + L-Histidine | cytosol | 3.4.13.18 | (peg.1405) or (peg.1757) or (peg.2679) or (peg.825) | -
rxn05215: Sodium-alaninie symporter | L-Alanine [extracellular] + Na+_Na [extracellular] <=> L-Alanine [cytosol] + Na+_Na [cytosol] | several | - | peg.2644 | -
rxn12639: aminopeptidase | H2O + Ala-Gln <=> L-Alanine + L-Glutamine | cytosol | 3.4.13.18 | (peg.1405) or (peg.1757) or (peg.2679) or (peg.825) | -
rxn12640: aminopeptidase | H2O + ala-L-glu-L <=> L-Glutamate + L-Alanine | cytosol | - | (peg.1405) or (peg.1757) or (peg.2679) or (peg.825) | -
rxn05298: GLUt4i | L-Glutamate [extracellular] + Na+_Na [extracellular] <=> L-Glutamate [cytosol] + Na+_Na [cytosol] | several | - | (peg.2220) or (peg.2257) or (peg.378) | -
rxn12634: aminopeptidase | H2O + gly-glu-L <=> L-Glutamate + Glycine | cytosol | - | (peg.1405) or (peg.1757) or (peg.2679) or (peg.825) | -
rxn00350: glutathione hydralase (periplasmic) | H2O + GSH <=> L-Glutamate + Cys-Gly | cytosol | 2.3.2.2 | peg.207 | -
rxn02791: (5-Glutamyl)-peptide:amino-acid 5-glutamyltransferase | L-Glutamate + L-3-Cyanoalanine <=> H2O + gamma-Glutamyl-beta-cyanoalanine | cytosol | 2.3.2.2 | peg.207 | -
rxn05297: GLUt2 | L-Glutamate [extracellular] + H+ [extracellular] <=> L-Glutamate [cytosol] + H+ [cytosol] | several | - | peg.2257 | -
rxn02792: (5-Glutamyl)-peptide:amino-acid 5-glutamyltransferase | L-Glutamate + H+ + L-3-Cyanoalanine => H2O + CO2 + gamma-Glutamyl-3-aminopropiononitrile | cytosol | 2.3.2.2 | peg.207 | -
rxn03087: N-Succinyl-L-2,6-diaminoheptanedioate:2-ocoglytarate | 2-Oxoglutarate + N-Succinyl-L-2,6-diaminopimelate <=> L-Glutamate + N-Succinyl-L-2-amino-6-oxopimelate | cytosol | 2.6.1.17 | peg.2433 | -
rxn02339: 4-Hydroxy-L-glutamate:2-oxoglutarate aminotransferase | 2-Oxoglutarate + 4-Hydroxy-L-glutamate <=> L-Glutamate + 4-Hydroxy-2-oxoglutarate | cytosol | 2.6.1.23 | peg.1805 | -
rxn01210: 10-Formyltetrahydrofolate:L-glutamate ligase (ADP-forming) | ATP + L-Glutamate + 10-Formyltetrahydrofolate => ADP + Phosphate + H+ + 10-Formyl-THF-L-glutamate | cytosol | 6.3.2.12 | peg.1536 | -
rxn01637: N2-Acetyl-L-ornithine:2-oxoglutarate aminotransferase | 2-Oxoglutarate + N-Acetylornithine <=> L-Glutamate + 2-Acetamido-5-oxopentanoate | cytosol | 2.6.1.11 | GAPFILLING | -
rxn00650: membrane alanyl aminopeptidase | H2O + Cys-Gly <=> Glycine + L-Cysteine | cytosol | 3.4.11.2 | (peg.1405) or (peg.1757) or (peg.2679) or (peg.825) | -
rxn12846: Gly-Phe aminopeptidase | H2O + Gly-Phe <=> Glycine + L-Phenylalanine | cytosol | 3.4.11.2 | (peg.1405) or (peg.1757) or (peg.2679) or (peg.825) | -
rxn12637: aminopeptidase | H2O + gly-asp-L <=> Glycine + L-Aspartate | cytosol | 3.4.13.18 | (peg.1405) or (peg.1757) or (peg.2679) or (peg.825) | -
rxn12844: Gly-Cys aminopeptidase | H2O + Gly-Cys <=> Glycine + L-Cysteine | cytosol | 3.4.11.2 | (peg.1405) or (peg.1757) or (peg.2679) or (peg.825) | -
rxn12645: aminopeptidase | H2O + gly-asn-L <=> Glycine + L-Asparagine | cytosol | - | (peg.1405) or (peg.1757) or (peg.2679) or (peg.825) | -
rxn12847: Gly-Try aminopeptidase | H2O + Gly-Tyr <=> Glycine + L-Tyrosine | cytosol | 3.4.11.2 | (peg.1405) or (peg.1757) or (peg.2679) or (peg.825) | -
rxn05735: aldehyde dehydrogenase (aminoacetaldehyde, NAD) | H2O + NAD + Aminoacetaldehyde <=> NADH + Glycine + 2 H+ | cytosol | - | (peg.1789) or (peg.1991) | -
rxn05582: glycine transport in/out via proton symport | Glycine [extracellular] + H+ [extracellular] <=> Glycine [cytosol] + H+ [cytosol] | several | 2.A.3.1.- | (peg.1569) or (peg.2311 and peg.2312) | -
rxn12845: Gly-Leu aminopeptidase | H2O + Gly-Leu <=> Glycine + L-Leucine | cytosol | 3.4.11.2 | (peg.1405) or (peg.1757) or (peg.2679) or (peg.825) | -
rxn12635: aminopeptidase | H2O + Gly-Met <=> Glycine + L-Methionine | cytosol | 3.4.13.18 | (peg.1405) or (peg.1757) or (peg.2679) or (peg.825) | -
rxn12641: aminopeptidase | H2O + L-alanylglycine <=> Glycine + L-Alanine | cytosol | 3.4.13.18 | (peg.1405) or (peg.1757) or (peg.2679) or (peg.825) | -
rxn12646: aminopeptidase | H2O + Gly-Gln <=> Glycine + L-Glutamine | cytosol | 3.4.13.18 | (peg.1405) or (peg.1757) or (peg.2679) or (peg.825) | -
rxn00414: Carbon-dioxide:L-glutamine amido-ligase (ADP-forming, | H2O + 2 ATP + L-Glutamine + H2CO3 => 2 ADP + Phosphate + L-Glutamate + H+ + Carbamoylphosphate | cytosol | 6.3.5.5 | peg.1080 and peg.1081 | -
rxn01018: Carbamoyl-phosphate:L-aspartate carbamoyltransferase | L-Aspartate + Carbamoylphosphate => Phosphate + 2 H+ + N-Carbamoyl-L-aspartate | cytosol | 2.1.3.2 | peg.1078 | -
rxn01465: (S)-Dihydroorotate amidohydrolase | H2O + S-Dihydroorotate <=> H+ + N-Carbamoyl-L-aspartate | cytosol | 3.5.2.3 | peg.1079 | -
rxn02286: UDP-N-acetylmuramate:L-alanine ligase (ADP-forming) | ATP + L-Alanine + UDP-MurNAc => ADP + Phosphate + H+ + UDP-N-acetylmuramoyl-L-alanine | cytosol | 6.3.2.8 | peg.1612 | -
rxn02008: UDP-N-acetylmuramoyl-L-alanine:D-glutamate ligase(ADP-forming) | ATP + D-Glutamate + UDP-N-acetylmuramoyl-L-alanine => ADP + Phosphate + H+ + UDP-N-acetylmuramoyl-L-alanyl-D-glutamate | cytosol | 6.3.2.9 | peg.1061 | -
rxn12643: aminopeptidase | H2O + Ala-Leu <=> L-Alanine + L-Leucine | cytosol | 3.4.13.18 | (peg.1405) or (peg.1757) or (peg.2679) or (peg.825) | -
rxn12633: aminopeptidase | H2O + ala-L-asp-L <=> L-Alanine + L-Aspartate | cytosol | 3.4.13.18 | (peg.1405) or (peg.1757) or (peg.2679) or (peg.825) | -
rxn00340: L-Aspartate:ammonia ligase (AMP-forming) | ATP + NH3 + L-Aspartate => PPi + AMP + L-Asparagine | cytosol | 6.3.1.1, 6.3.5.4 | GAPFILLING | -
rxn05117: L-aspartate:NADP+ oxidoreductase (deaminating) | NADP + L-Aspartate => NADPH + 2 H+ + Iminoaspartate | cytosol | 1.4.1.21 | GAPFILLING | -
rxn05243: Branched chain amino acid:H+ symporter (Leucine) | H+ [extracellular] + L-Leucine [extracellular] <=> H+ [cytosol] + L-Leucine [cytosol] | several | - | (peg.1282) or (peg.184) or (peg.301) | -
rxn06077: L-methionine:oxidized-thioredoxin S-oxidoreductase | H2O + L-Methionine + trdox <=> L-Methionine S-oxide + trdrd | cytosol | 1.8.4.13 | (peg.1300) or (peg.2540) | -
rxn05234: Ribonucleotide reductase: GTP | GTP + trdrd => H2O + dGTP + trdox | cytosol | 1.17.4.2 | peg.2497 | -
rxn06076: 2'-Deoxycytidine diphosphate:oxidized-thioredoxin 2'-oxidoreductase | CDP + trdrd => H2O + dCDP + trdox | cytosol | 1.17.4.1 | peg.2684 and peg.701 and peg.703 | -
rxn05232: Ribonucleotide reductase: ATP | ATP + trdrd => H2O + dATP + trdox | cytosol | 1.17.4.2 | peg.2497 | -
rxn05235: Ribonucleotide reductase: CTP | CTP + trdrd => H2O + dCTP + trdox | cytosol | 1.17.4.2 | peg.2497 | -
rxn05233: Ribonucleotide reductase: GDP | GDP + trdrd => H2O + dGDP + trdox | cytosol | 1.17.4.1 | peg.2684 and peg.701 and peg.703 | -
rxn05231: Ribonucleotide reductase: ADP | ADP + trdrd => H2O + dADP + trdox | cytosol | 1.17.4.1 | peg.2684 and peg.701 and peg.703 | -
rxn06075: 2'-Deoxyuridine 5'-diphosphate:oxidized-thioredoxin | UDP + trdrd => H2O + dUDP + trdox | cytosol | 1.17.4.1 | peg.2684 and peg.701 and peg.703 | -
rxn05236: Ribonucleotide reductase: UTP | UTP + trdrd => H2O + dUTP + trdox | cytosol | 1.17.4.2 | peg.2497 | -
rxn09296: hydrogen peroxide reductase (thioredoxin) | H2O2 + trdrd => 2 H2O + trdox | cytosol | 1.11.1.- | (peg.1024) or (peg.1798) or (peg.2409) or (peg.778) or (peg.790) | -
rxn00693: 5-Methyltetrahydrofolate:L-homocysteine S-methyltransferase | Homocysteine + 5-Methyltetrahydrofolate <=> L-Methionine + Tetrahydrofolate | cytosol | 2.1.1.14 | GAPFILLING | -
rxn09310: thiazole phosphate synthesis | ATP + L-Tyrosine + L-Cysteine + 1-deoxy-D-xylulose5-phosphate => H2O + CO2 + PPi + AMP + L-Alanine + 4-Methyl-5--2-phosphoethyl-thiazole + 4-Hydroxy-benzylalcohol | cytosol | - | (peg.1497) or (peg.1587 and peg.1588) or (peg.798) | -
rxn12376: transport of 4-hydroxybenzyl alcohol [extraorganism-cytosol](passive) | 4-Hydroxy-benzylalcohol [extracellular] <=> 4-Hydroxy-benzylalcohol [cytosol] | several | - | GAPFILLING | -
rxn05209: Proton sodium antiport | H+ [cytosol] + Na+_Na [extracellular] <=> H+ [extracellular] + Na+_Na [cytosol] | several | - | (peg.2176 and peg.2313) or (peg.2176 and peg.593 and peg.594 and peg.595 and peg.596 and peg.597 and peg.598 and peg.599 and peg.600) or (peg.593 and peg.594 and peg.595 and peg.596 and peg.597 and peg.598 and peg.599 and peg.600) or (peg.829 and peg.830 and peg.831 and peg.832 and peg.833 and peg.834 and peg.835) | -
rxn05221: Na+:proline symport | L-Proline [extracellular] + Na+_Na [extracellular] <=> L-Proline [cytosol] + Na+_Na [cytosol] | several | - | peg.1771 | -
rxn10945: EX_pro_L_e | L-Proline [extracellular] <=> L-Proline [cytosol] | several | - | peg.545 | -
rxn05638: L-proline transport in via proton symport | H+ [extracellular] + L-Proline [extracellular] <=> H+ [cytosol] + L-Proline [cytosol] | several | - | peg.545 | -
rxn00127: S-Adenosyl-L-methionine carboxy-lyase | S-Adenosyl-L-methionine + H+ => CO2 + S-Adenosylmethioninamine | cytosol | 4.1.1.50 | GAPFILLING | -
rxn01406: S-Adenosylmethioninamine:putrescine 3-aminopropyltransferase | Putrescine + S-Adenosylmethioninamine <=> H+ + 5-Methylthioadenosine + Spermidine | cytosol | 2.5.1.16 | GAPFILLING | -
rxn09114: Phosphatidylglycerol synthase (n-C18:1) | Glycerol-3-phosphate + CDP-1,2-dioctadec-11-enoylglycerol <=> CMP + Phosphatidylglycerophosphate dioctadec-11-enoyl | cytosol | 2.7.8.5 | peg.1161 | -
rxn08817: Lysophospholipase L2 (2-acylglycerophosphotidate, n-C12:0) | H2O + 2-dodecanoyl-sn-glycerol 3-phosphate <=> H+ + Glycerol-3-phosphate + ddca | cytosol | 3.1.1.5 | (peg.1180) or (peg.1635) | -
rxn08550: glycerol-3-phosphate acyltransferase (C16:1) | Glycerol-3-phosphate + Hexadecenoyl-ACP => ACP + 1-hexadec-9-enoyl-sn-glycerol 3-phosphate | cytosol | 2.3.1.15 | peg.1107 and peg.1228 | -
rxn08087: 1-hexadec-7-enoyl-sn-glycerol 3-phosphate O-acyltransferase (n-C16:1) | Hexadecenoyl-ACP + 1-hexadec-9-enoyl-sn-glycerol 3-phosphate => ACP + 1,2-dihexadec-9-enoyl-sn-glycerol 3-phosphate | cytosol | 2.3.1.51 | peg.1599 | -
rxn08298: diacylglycerol kinase (n-C16:1) | ATP + 1,2-Diacyl-sn-glycerol dihexadec-9-enoyl <=> ADP + 1,2-dihexadec-9-enoyl-sn-glycerol 3-phosphate | cytosol | 2.7.1.107 | peg.1444 | -
rxn08310: CDP-diacylglycerol synthetase (n-C16:1) | CTP + 1,2-dihexadec-9-enoyl-sn-glycerol 3-phosphate <=> PPi + CDP-1,2-dihexadec-9-enoylglycerol | cytosol | 2.7.7.41 | peg.1139 | -
rxn08821: Lysophospholipase L2 (2-acylglycerophosphotidate, n-C16:1) | H2O + 2-hexadec-9-enoyl-sn-glycerol 3-phosphate <=> H+ + Glycerol-3-phosphate + hexadecenoate | cytosol | 3.1.1.5 | (peg.1180) or (peg.1635) | -
rxn08802: Lysophospholipase L1 (2-acylglycerophosphotidate, n-C18:1) (periplasm) | H2O + 1-octadec-11-enoyl-sn-glycerol 3-phosphate <=> H+ + Glycerol-3-phosphate + octadecenoate | cytosol | 3.1.1.5 | (peg.1180) or (peg.1635) | -
rxn08552: glycerol-3-phosphate acyltransferase (C18:1) | Glycerol-3-phosphate + Octadecenoyl-ACP => ACP + 1-octadec-11-enoyl-sn-glycerol 3-phosphate | cytosol | 2.3.1.15 | peg.1107 and peg.1228 | -
rxn08089: 1-octadec-7-enoyl-sn-glycerol 3-phosphate O-acyltransferase (n-C18:1) | Octadecenoyl-ACP + 1-octadec-11-enoyl-sn-glycerol 3-phosphate => ACP + 1,2-dioctadec-11-enoyl-sn-glycerol 3-phosphate | cytosol | 2.3.1.51 | peg.1599 | -
rxn08312: CDP-diacylglycerol synthetase (n-C18:1) | CTP + 1,2-dioctadec-11-enoyl-sn-glycerol 3-phosphate <=> PPi + CDP-1,2-dioctadec-11-enoylglycerol | cytosol | 2.7.7.41 | peg.1139 | -
rxn08300: diacylglycerol kinase (n-C18:1) | ATP + 1,2-Diacyl-sn-glycerol dioctadec-11-enoyl <=> ADP + 1,2-dioctadec-11-enoyl-sn-glycerol 3-phosphate | cytosol | 2.7.1.107 | peg.1444 | -
rxn08816: Lysophospholipase L1 (2-acylglycerophosphoglycerol, n-C18:1) (periplasm) | H2O + 1-Acyl-sn-glycero-3-phosphoglycerol octadec-11-enoyl <=> H+ + Glycerophosphoglycerol + octadecenoate | cytosol | 3.1.1.5 | (peg.1180) or (peg.1635) | -
rxn08814: Lysophospholipase L1 (2-acylglycerophosphoglycerol, n-C16:1) (periplasm) | H2O + 1-Acyl-sn-glycero-3-phosphoglycerol hexadec-9-enoyl <=> H+ + Glycerophosphoglycerol + hexadecenoate | cytosol | 3.1.1.5 | (peg.1180) or (peg.1635) | -
rxn08845: Lysophospholipase L2 (2-acylglycerophosphoglycerol, n-C12:0) | H2O + 2-Acyl-sn-glycero-3-phosphoglycerol dodecanoyl <=> H+ + ddca + Glycerophosphoglycerol | cytosol | 3.1.1.5 | (peg.1180) or (peg.1635) | -
rxn08838: Lysophospholipase L2 (2-acylglycerophosphoethanolamine, n-C12:0) | H2O + 2-Acyl-sn-glycero-3-phosphoethanolamine dodecanoyl <=> H+ + Glycerophosphoethanolamine + ddca | cytosol | 3.1.1.5 | (peg.1180) or (peg.1635) | -
rxn08841: Lysophospholipase L2 (2-acylglycerophosphoethanolamine, n-C16:0) | H2O + 2-Acyl-sn-glycero-3-phosphoethanolamine (n-C16:0) <=> H+ + Palmitate + Glycerophosphoethanolamine | cytosol | 3.1.1.5 | (peg.1180) or (peg.1635) | -
rxn08848: Lysophospholipase L2 (2-acylglycerophosphoglycerol, n-C16:0) | H2O + 2-Acyl-sn-glycero-3-phosphoglycerol hexadecanoyl <=> H+ + Palmitate + Glycerophosphoglycerol | cytosol | 3.1.1.5 | (peg.1180) or (peg.1635) | -
rxn08849: Lysophospholipase L2 (2-acylglycerophosphoglycerol, n-C16:1) | H2O + 2-Acyl-sn-glycero-3-phosphoglycerol hexadec-9-enoyl <=> H+ + Glycerophosphoglycerol + hexadecenoate | cytosol | 3.1.1.5 | (peg.1180) or (peg.1635) | -
rxn08847: Lysophospholipase L2 (2-acylglycerophosphoglycerol, n-C14:1) | H2O + 2-Acyl-sn-glycero-3-phosphoglycerol tetradec-7-enoyl <=> H+ + Glycerophosphoglycerol + tetradecenoate | cytosol | 3.1.1.5 | (peg.1180) or (peg.1635) | -
rxn08812: Lysophospholipase L1 (2-acylglycerophosphoglycerol, n-C14:1) (periplasm) | H2O + 1-Acyl-sn-glycero-3-phosphoglycerol tetradec-7-enoyl <=> H+ + Glycerophosphoglycerol + tetradecenoate | cytosol | 3.1.1.5 | (peg.1180) or (peg.1635) | -
rxn08811: Lysophospholipase L1 (2-acylglycerophosphoglycerol, n-C14:0) (periplasm) | H2O + 1-Acyl-sn-glycero-3-phosphoglycerol tetradecanoyl <=> H+ + Glycerophosphoglycerol + Myristic acid | cytosol | 3.1.1.5 | (peg.1180) or (peg.1635) | -
rxn08815: Lysophospholipase L1 (2-acylglycerophosphoglycerol, n-C18:0) (periplasm) | H2O + 1-Acyl-sn-glycero-3-phosphoglycerol octadecanoyl <=> H+ + ocdca + Glycerophosphoglycerol | cytosol | 3.1.1.5 | (peg.1180) or (peg.1635) | -
rxn09449: fatty-acid--CoA ligase (octadecanoate) | ATP + CoA + H+ + ocdca => PPi + AMP + strcoa | cytosol | 6.2.1.3 | (peg.231) or (peg.547) | -
rxn08843: Lysophospholipase L2 (2-acylglycerophosphoethanolamine, n-C18:0) | H2O + 2-Acyl-sn-glycero-3-phosphoethanolamine (n-C18:0) <=> H+ + Glycerophosphoethanolamine + ocdca | cytosol | 3.1.1.5 | (peg.1180) or (peg.1635) | -
rxn08804: Lysophospholipase L1 (2-acylglycerophosphoethanolamine, n-C14:0) (periplasm) | H2O + 1-Acyl-sn-glycero-3-phosphoethanolamine tetradecanoyl <=> H+ + Glycerophosphoethanolamine + Myristic acid | cytosol | 3.1.1.5 | (peg.1180) or (peg.1635) | -
rxn08839: Lysophospholipase L2 (2-acylglycerophosphoethanolamine, n-C14:0) | H2O + 2-Acyl-sn-glycero-3-phosphoethanolamine tetradecanoyl <=> H+ + Glycerophosphoethanolamine + Myristic acid | cytosol | 3.1.1.5 | (peg.1180) or (peg.1635) | -
rxn05736: fatty-acid--CoA ligase (tetradecanoate) | ATP + CoA + H+ + Myristic acid => PPi + AMP + Myristoyl-CoA | cytosol | 6.2.1.3 | (peg.231) or (peg.547) | -
rxn08846: Lysophospholipase L2 (2-acylglycerophosphoglycerol, n-C14:0) | H2O + 2-Acyl-sn-glycero-3-phosphoglycerol tetradecanoyl <=> H+ + Glycerophosphoglycerol + Myristic acid | cytosol | 3.1.1.5 | (peg.1180) or (peg.1635) | -
rxn08850: Lysophospholipase L2 (2-acylglycerophosphoglycerol, n-C18:0) | H2O + 2-Acyl-sn-glycero-3-phosphoglycerol octadecanoyl <=> H+ + ocdca + Glycerophosphoglycerol | cytosol | 3.1.1.5 | (peg.1180) or (peg.1635) | -
rxn09142: Phospholipase A1 (phosphatidylglycerol, n-C18:0) (periplasm) | H2O + Phosphatidylglycerol dioctadecanoyl <=> H+ + ocdca + 2-Acyl-sn-glycero-3-phosphoglycerol octadecanoyl | cytosol | 3.1.1.32 | GAPFILLING | -
rxn09450: fatty-acid--CoA ligase (hexadecenoate), peroxisomal | ATP + CoA + H+ + hexadecenoate => PPi + AMP + Hexadecenoyl-CoA | cytosol | 6.2.1.3 | (peg.231) or (peg.547) | -
rxn09448: fatty-acid--CoA ligase (octadecenoate) | ATP + CoA + H+ + octadecenoate => PPi + AMP + Octadecenoyl-CoA | cytosol | 6.2.1.3 | (peg.231) or (peg.547) | -
rxn05360: 4-methyl-3-oxo-hexanoyl-ACP:NADP+ oxidoreductase | NADPH + H+ + 4-methyl-3-oxo-hexanoyl-ACP <=> NADP + 4-methyl-3-hydroxy-hexanoyl-ACP | cytosol | 1.1.1.0 | peg.1109 | -
rxn05361: 4-methyl-3-hydroxy-hexanoyl-ACP hydro-lyase | 4-methyl-3-hydroxy-hexanoyl-ACP <=> H2O + 4-methyl-trans-hex-2-enoyl-ACP | cytosol | 4.2.1.0 | peg.1968 | -
rxn05433: 4-methyl-trans-hex-2-enoyl-ACP:NAD+ oxidoreductase (A-specific) | NADH + H+ + 4-methyl-trans-hex-2-enoyl-ACP => NAD + 4-methyl-hexanoyl-ACP | cytosol | 1.3.1.0 | peg.893 | -
rxn05363: 4-methyl-hexanoyl-ACP:malonyl-[acyl-carrier-protein] C-acyltransferase (decarboxylating) | H+ + Malonyl-acyl-carrierprotein- + 4-methyl-hexanoyl-ACP => CO2 + ACP + 6-methyl-3-oxo-octanoyl-ACP | cytosol | 2.3.1.0 | peg.866 and peg.867 | -
rxn05364: 6-methyl-3-oxo-octanoyl-ACP:NADP+ oxidoreductase | NADPH + H+ + 6-methyl-3-oxo-octanoyl-ACP <=> NADP + 6-methyl-3-hydroxy-octanoyl-ACP | cytosol | 1.1.1.0 | peg.1109 | -
rxn05365: 6-methyl-3-hydroxy-octanoyl-ACP hydro-lyase | 6-methyl-3-hydroxy-octanoyl-ACP <=> H2O + 6-methyl-trans-oct-2-enoyl-ACP | cytosol | 4.2.1.0 | peg.1968 | -
rxn05434: 6-methyl-trans-oct-2-enoyl-ACP:NAD+ oxidoreductase (A-specific) | NADH + H+ + 6-methyl-trans-oct-2-enoyl-ACP => NAD + 6-methyl-octanoyl-ACP | cytosol | 1.3.1.0 | peg.893 | -
rxn05367: 6-methyl-octanoyl-ACP:malonyl-[acyl-carrier-protein] C-acyltransferase (decarboxylating) | H+ + Malonyl-acyl-carrierprotein- + 6-methyl-octanoyl-ACP => CO2 + ACP + 8-methyl-3-oxo-decanoyl-ACP | cytosol | 2.3.1.0 | peg.866 and peg.867 | -
rxn05368: 8-methyl-3-oxo-decanoyl-ACP:NADP+ oxidoreductase | NADPH + H+ + 8-methyl-3-oxo-decanoyl-ACP <=> NADP + 8-methyl-3-hydroxy-decanoyl-ACP | cytosol | 1.1.1.0 | peg.1109 | -
rxn05369: 8-methyl-3-hydroxy-decanoyl-ACP hydro-lyase | 8-methyl-3-hydroxy-decanoyl-ACP <=> H2O + 8-methyl-trans-dec-2-enoyl-ACP | cytosol | 4.2.1.0 | peg.1968 | -
rxn05435: 8-methyl-trans-dec-2-enoyl-ACP:NAD+ oxidoreductase (A-specific) | NADH + H+ + 8-methyl-trans-dec-2-enoyl-ACP => NAD + 8-methyl-decanoyl-ACP | cytosol | 1.3.1.0 | peg.893 | -
rxn05371: 8-methyl-decanoyl-ACP:malonyl-[acyl-carrier-protein] C-acyltransferase (decarboxylating) | H+ + Malonyl-acyl-carrierprotein- + 8-methyl-decanoyl-ACP => CO2 + ACP + 10-methyl-3-oxo-dodecanoyl-ACP | cytosol | 2.3.1.0 | peg.866 and peg.867 | -
rxn05372: 10-methyl-3-oxo-dodecanoyl-ACP:NADP+ oxidoreductase | NADPH + H+ + 10-methyl-3-oxo-dodecanoyl-ACP <=> NADP + 10-methyl-3-hydroxy-dodecanoyl-ACP | cytosol | 1.1.1.0 | peg.1109 | -
rxn05373: 10-methyl-3-hydroxy-dodecanoyl-ACP hydro-lyase | 10-methyl-3-hydroxy-dodecanoyl-ACP <=> H2O + 10-methyl-trans-dodec-2-enoyl-ACP | cytosol | 4.2.1.0 | peg.1968 | -
rxn05436: 10-methyl-trans-dodec-2-enoyl-ACP:NAD+ oxidoreductase (A-specific) | NADH + H+ + 10-methyl-trans-dodec-2-enoyl-ACP => NAD + 10-methyl-dodecanoyl-ACP | cytosol | 1.3.1.0 | peg.893 | -
rxn05375: 10-methyl-dodecanoyl-ACP:malonyl-[acyl-carrier-protein] C-acyltransferase (decarboxylating) | H+ + Malonyl-acyl-carrierprotein- + 10-methyl-dodecanoyl-ACP => CO2 + ACP + 12-methyl-3-oxo-tetra-decanoyl-ACP | cytosol | 2.3.1.0 | peg.866 and peg.867 | -
rxn05376: 12-methyl-3-oxo-tetra-decanoyl-ACP:NADP+ oxidoreductase | NADPH + H+ + 12-methyl-3-oxo-tetra-decanoyl-ACP <=> NADP + 12-methyl-3-hydroxy-tetra-decanoyl-ACP | cytosol | 1.1.1.0 | peg.1109 | -
rxn05377: 12-methyl-3-hydroxy-tetra-decanoyl-ACP hydro-lyase | 12-methyl-3-hydroxy-tetra-decanoyl-ACP <=> H2O + 12-methyl-trans-tetra-dec-2-enoyl-ACP | cytosol | 4.2.1.0 | peg.1968 | -
rxn05437: 12-methyl-trans-tetra-dec-2-enoyl-ACP:NAD+ oxidoreductase (A-specific) | NADH + H+ + 12-methyl-trans-tetra-dec-2-enoyl-ACP => NAD + 12-methyl-tetra-decanoyl-ACP | cytosol | 1.3.1.0 | peg.893 | -
rxn05379: 12-methyl-tetra-decanoyl-ACP:malonyl-[acyl-carrier-protein] C-acyltransferase (decarboxylating) | H+ + Malonyl-acyl-carrierprotein- + 12-methyl-tetra-decanoyl-ACP => CO2 + ACP + 14-methyl-3-oxo-hexa-decanoyl-ACP | cytosol | 2.3.1.0 | peg.866 and peg.867 | -
rxn05380: 14-methyl-3-oxo-hexa-decanoyl-ACP:NADP+ oxidoreductase | NADPH + H+ + 14-methyl-3-oxo-hexa-decanoyl-ACP <=> NADP + 14-methyl-3-hydroxy-hexa-decanoyl-ACP | cytosol | 1.1.1.0 | peg.1109 | -
rxn05381: 14-methyl-3-hydroxy-hexa-decanoyl-ACP hydro-lyase | 14-methyl-3-hydroxy-hexa-decanoyl-ACP <=> H2O + 14-methyl-trans-hexa-dec-2-enoyl-ACP | cytosol | 4.2.1.0 | peg.1968 | -
rxn05438: 14-methyl-trans-hexa-dec-2-enoyl-ACP:NAD+ oxidoreductase (A-specific) | NADH + H+ + 14-methyl-trans-hexa-dec-2-enoyl-ACP => NAD + 14-methyl-hexa-decanoyl-ACP | cytosol | 1.3.1.0 | peg.893 | -
rxn10211: palmitoyl-1-acylglycerol-3-phosphate O-acyltransferase | Palmitoyl-CoA + 1-hexadecanoyl-sn-glycerol 3-phosphate => CoA + 1,2-dihexadecanoyl-sn-glycerol 3-phosphate | cytosol | 2.3.1.51 | peg.1599 | -
rxn08297: diacylglycerol kinase (n-C16:0) | ATP + 1,2-Diacyl-sn-glycerol dihexadecanoyl <=> ADP + 1,2-dihexadecanoyl-sn-glycerol 3-phosphate | cytosol | 2.7.1.107 | peg.1444 | -
rxn08309: CDP-diacylglycerol synthetase (n-C16:0) | CTP + 1,2-dihexadecanoyl-sn-glycerol 3-phosphate <=> PPi + CDP-1,2-dihexadecanoylglycerol | cytosol | 2.7.7.41 | peg.1139 | -
rxn08086: 1-hexadecanoyl-sn-glycerol 3-phosphate O-acyltransferase (n-C16:0) | Palmitoyl-ACP + 1-hexadecanoyl-sn-glycerol 3-phosphate => ACP + 1,2-dihexadecanoyl-sn-glycerol 3-phosphate | cytosol | 2.3.1.51 | peg.1599 | -
rxn08084: 1-tetradecanoyl-sn-glycerol 3-phosphate O-acyltransferase (n-C14:0) | Myristoyl-ACP + 1-tetradecanoyl-sn-glycerol 3-phosphate => ACP + 1,2-ditetradecanoyl-sn-glycerol 3-phosphate | cytosol | 2.3.1.51 | peg.1599 | -
rxn05385: 5-methyl-3-oxo-hexanoyl-ACP:NADP+ oxidoreductase | NADPH + H+ + 5-methyl-3-oxo-hexanoyl-ACP <=> NADP + 5-methyl-3-hydroxy-hexanoyl-ACP | cytosol | 1.1.1.0 | peg.1109 | -
rxn05386: 5-methyl-3-hydroxy-hexanoyl-ACP hydro-lyase | 5-methyl-3-hydroxy-hexanoyl-ACP <=> H2O + 5-methyl-trans-hex-2-enoyl-ACP | cytosol | 4.2.1.0 | peg.1968 | -
rxn05439: 5-methyl-trans-hex-2-enoyl-ACP:NAD+ oxidoreductase (A-specific) | NADH + H+ + 5-methyl-trans-hex-2-enoyl-ACP => NAD + 5-methyl-hexanoyl-ACP | cytosol | 1.3.1.0 | peg.893 | -
rxn05388: 5-methyl-hexanoyl-ACP:malonyl-[acyl-carrier-protein] C-acyltransferase (decarboxylating) | H+ + Malonyl-acyl-carrierprotein- + 5-methyl-hexanoyl-ACP => CO2 + ACP + 7-methyl-3-oxo-octanoyl-ACP | cytosol | 2.3.1.0 | peg.866 and peg.867 | -
rxn05389: 7-methyl-3-oxo-octanoyl-ACP:NADP+ oxidoreductase | NADPH + H+ + 7-methyl-3-oxo-octanoyl-ACP <=> NADP + 7-methyl-3-hydroxy-octanoyl-ACP | cytosol | 1.1.1.0 | peg.1109 | -
rxn05390: 7-methyl-3-hydroxy-octanoyl-ACP hydro-lyase | 7-methyl-3-hydroxy-octanoyl-ACP <=> H2O + 7-methyl-trans-oct-2-enoyl-ACP | cytosol | 4.2.1.0 | peg.1968 | -
rxn05440: 7-methyl-trans-oct-2-enoyl-ACP:NAD+ oxidoreductase (A-specific) | NADH + H+ + 7-methyl-trans-oct-2-enoyl-ACP => NAD + 7-methyl-octanoyl-ACP | cytosol | 1.3.1.0 | peg.893 | -
rxn05392: 7-methyl-octanoyl-ACP:malonyl-[acyl-carrier-protein] C-acyltransferase (decarboxylating) | H+ + Malonyl-acyl-carrierprotein- + 7-methyl-octanoyl-ACP => CO2 + ACP + 9-methyl-3-oxo-decanoyl-ACP | cytosol | 2.3.1.0 | peg.866 and peg.867 | -